starch biosynthesis in an organism or community that the file does not name
Subsystem of Leptolyngbya_sp.O-77 (paromita98/RECONSTRUCTION-OF-GENOME-SCALE-METABOLIC-MODEL), a genome-scale metabolic model of an organism or community that the file does not name. It holds 14 reactions and 6 genes.

- ATP + Glucose-1-phosphate <=> PPi + ADPglucose in the cytosol. ATP:alpha-D-glucose-1-phosphate adenylyltransferase (EC 2.7.7.27), encoded by NZ_AP017367_1_4816153_4817430.
- ADPglucose + glycogen(n-1) => ADP + Glycogen in the cytosol. glycogen synthase (ADPGlc) (EC 2.4.1.21), encoded by NZ_AP017367_1_2290445_2291911 or NZ_AP017367_1_696892_698196.
- Amylose <=> Glycogen in the cytosol. 1,4-alpha-glucan branching enzyme (EC 2.4.1.18), encoded by NZ_AP017367_1_273839_276073.
- Glucose-1-phosphate <=> D-glucose-6-phosphate in the cytosol. alpha-D-Glucose 1-phosphate 1,6-phosphomutase (EC 5.4.2.2, 2.7.5.1), encoded by NZ_AP017367_1_5402901_5401276.
- D-glucose-6-phosphate <=> D-fructose-6-phosphate in the cytosol. D-glucose-6-phosphate aldose-ketose-isomerase (EC 5.3.1.9), encoded by NZ_AP017367_1_1253270_1251738.
- beta-D-Glucose 6-phosphate <=> D-fructose-6-phosphate in the cytosol. beta-D-Glucose 6-phosphate ketol-isomerase (EC 5.3.1.9), encoded by NZ_AP017367_1_1253270_1251738.
- D-glucose-6-phosphate <=> beta-D-Glucose 6-phosphate in the cytosol. alpha-D-Glucose 6-phosphate ketol-isomerase (EC 5.3.1.9), encoded by NZ_AP017367_1_1253270_1251738.
- Glucose-1-phosphate <=> beta-D-Glucose 6-phosphate in the cytosol. alpha-D-glucose 1,6-phosphomutase (EC 5.4.2.2, 2.7.5.1), encoded by NZ_AP017367_1_5402901_5401276.
- Ribose 1-phosphate <=> ribose-5-phosphate in the cytosol. D-Ribose 1,5-phosphomutase (EC 5.4.2.2, 2.7.5.1), encoded by NZ_AP017367_1_5402901_5401276.
- alpha-D-Hexose 1-phosphate <=> alpha-D-Hexose 6-phosphate in the cytosol. alpha-D-Hexose 1-phosphate 1,6-phosphomutase (EC 5.4.2.2, 2.7.5.1), encoded by NZ_AP017367_1_5402901_5401276.
- branching glycogen => Glycogen in the cytosol. 1,4-alpha-glucan branching enzyme (glycogen -> bglycogen) (EC 2.4.1.18), encoded by NZ_AP017367_1_273839_276073.
- Ribose 1-phosphate <=> alpha-D-Ribose 5-phosphate in the cytosol. D-Ribose 1,5-phosphomutase (EC 5.4.2.2, 2.7.5.1), encoded by NZ_AP017367_1_5402901_5401276.
- 6-O-phosphonato-alpha-D-glucopyranose <=> 6-O-phosphonato-beta-D-fructofuranose in the cytosol. alpha-D-Glucose 6-phosphate ketol-isomerase (EC 5.3.1.9), encoded by NZ_AP017367_1_1253270_1251738.
- H2O + 4 ATP + 4 Glucose-1-phosphate => 4 PPi + 4 ADP + glycogen(n-1) in the cytosol. rxn90051_c0 (EC 2.4.1.21), encoded by NZ_AP017367_1_2290445_2291911 or NZ_AP017367_1_696892_698196.

Genes: NZ_AP017367_1_1253270_1251738, NZ_AP017367_1_4816153_4817430, NZ_AP017367_1_5402901_5401276, NZ_AP017367_1_273839_276073, NZ_AP017367_1_2290445_2291911, NZ_AP017367_1_696892_698196